One subsystem of Path2Models BMID000000141743, a genome-scale metabolic model of Klebsiella oxytoca (strain ATCC 8724 / DSM 4798 / JCM 20051 / NBRC 3318 / NRRL B-199 / KCTC 1686): 4 reactions and 9 genes.
The model assigns no subsystems; reactions are grouped by the KEGG pathway of their KEGG reaction, so a group may be only a fragment of its pathway. Arrows are two-way because the pipeline did not curate directions.

1. dTDP-6-deoxy-L-talose:NADP+ 4-oxidoreductase, EC 1.1.1.133, 1.1.1.134
   H(+) + dTDP-4-dehydro-6-deoxy-L-mannose(2-) + NADPH ⇌ NADP(+) + dTDP-6-deoxy-beta-L-mannose  (intracellular)
   Genes: KOX_25130 or MetaCyc_GH6O_5096_MONOMER

2. dTDP-4-dehydro-6-deoxy-D-glucose 3,5-epimerase, EC 5.1.3.13
   dTDP-4-dehydro-6-deoxy-L-mannose(2-) ⇌ dTDP-4-dehydro-6-deoxy-alpha-D-glucose  (intracellular)
   Genes: KOX_25125 or MetaCyc_GH6O_5095_MONOMER

3. dTDPglucose 4,6-hydro-lyase, EC 4.2.1.46
   H2O + dTDP-4-dehydro-6-deoxy-alpha-D-glucose ⇌ dTDP-alpha-D-glucose  (intracellular)
   Genes: KOX_25140 or MetaCyc_GH6O_5098_MONOMER

4. dTTP:alpha-D-glucose-1-phosphate thymidylyltransferase, EC 2.7.7.24, 2.7.7.33
   H(+) + diphosphate(3-) + dTDP-alpha-D-glucose ⇌ H(+) + dTTP(3-) + alpha-D-glucose 1-phosphate(2-)  (intracellular)
   Genes: KOX_25135 or MetaCyc_GH6O_2620_MONOMER or MetaCyc_GH6O_5097_MONOMER

Subsystem: Polyketide sugar unit biosynthesis